output_orthofinder_from_ec042 (PaulineGHG/aucomana): methylaspartate cycle
Organism: an organism or community that the file does not name
10 reactions and 15 genes.

- (S)-malate <-> H2O + fumarate in the cytosol. fumarate hydratase class I, anaerobic, encoded by (EcHS_A1686) or (EcHS_A1687) or (EcHS_A4363).
- an electron-transfer quinone + succinate <-> an electron-transfer quinol + fumarate in the cytosol. fumarate reductase, encoded by (EcHS_A4397) or (EcHS_A4398).
- (S)-malate + NAD+ <-> oxaloacetate + NADH + H+ in the cytosol. NAD-dependent malic enzyme, encoded by (EcHS_A3425) or (EcHS_A1564).
- acetyl-CoA + H2O + oxaloacetate -> citrate + CoA + H+ in the cytosol. citrate synthase, encoded by EcHS_A0768.
- citrate <-> cis-aconitate + H2O in the cytosol. aconitate hydratase 1 (citrate hydro-lyase 1), encoded by (EcHS_A0825) or (EcHS_A1387) or (EcHS_A0122).
- cis-aconitate + H2O <-> D-threo-isocitrate in the cytosol. cis-aconitate hydratase, encoded by (EcHS_A0825) or (EcHS_A1387) or (EcHS_A0122).
- D-threo-isocitrate + NADP+ <-> 2-oxoglutarate + CO2 + NADPH in the cytosol. isocitrate dehydrogenase [NADP], encoded by EcHS_A1256.
- (2S, 3S)-3-methylaspartate <-> L-glutamate in the cytosol. methylaspartate mutase E chain, encoded by EcHS_A4255.
- (R)-methylmalonyl-CoA <-> succinyl-CoA in the cytosol. methylmalonyl-CoA mutase, encoded by EcHS_A3075.
- succinate + CoA + ATP <-> succinyl-CoA + ADP + phosphate in the cytosol. succinyl-CoA synthetase beta chain, encoded by EcHS_A0775.

Genes: EcHS_A0825, EcHS_A1387, EcHS_A0122, EcHS_A0768, EcHS_A1686, EcHS_A1687, EcHS_A4363, EcHS_A1256, EcHS_A3425, EcHS_A1564, EcHS_A4255, EcHS_A3075, EcHS_A4397, EcHS_A4398, EcHS_A0775